One subsystem of Lactobacillus parabuchneri strain FAM21829 (Tjmoutinho/Lactobacillus), a genome-scale metabolic model of Lentilactobacillus parabuchneri: 22 reactions and 16 genes.
The model file names no subsystems; reactions are grouped by the subsystem or pathway that their identifiers have in BiGG, VMH, KEGG or MetaCyc, so a group may be only a fragment of its pathway.

1. Creatinine iminohydrolase, EC 3.5.4.1, 3.5.4.21
   H2O + H+ + Creatinine <-> NH3 + N-Methylhydantoin  (cytosol)
   Genes: 152331_._19_._peg_._2468

2. 1-Pyrroline-4-hydroxy-2-carboxylate aminohydrolase (decyclizing), EC 3.5.4.22
   NH3 + 2,5-Dioxopentanoate -> H2O + H+ + 1-Pyrroline-4-hydroxy-2-carboxylate  (cytosol)
   Genes: 152331_._19_._peg_._2470

3. gamma-glutamyl-gamma aminobutyric acid dehydrogenase, EC 1.2.1.-
   H2O + NADP + gamma-glutamyl-gamma-butyraldehyde -> NADPH + 2 H+ + gamma-Glutamyl-GABA  (cytosol)
   Genes: 152331_._19_._peg_._1244

4. L-Arginine iminohydrolase, EC 3.5.3.6
   H2O + L-Arginine -> NH3 + Citrulline  (cytosol)
   Genes: 152331_._19_._peg_._341 or 152331_._19_._peg_._341

5. N2-Acetyl-L-ornithine:2-oxoglutarate aminotransferase, EC 2.6.1.11
   2-Oxoglutarate + N-Acetylornithine <-> L-Glutamate + 2-Acetamido-5-oxopentanoate  (cytosol)
   Genes: 152331_._19_._peg_._1468

6. ATP:L-glutamate 5-phosphotransferase, EC 2.7.2.11
   ATP + L-Glutamate <-> ADP + L-Glutamyl 5-phosphate  (cytosol)
   Genes: 152331_._19_._peg_._1223

7. L-glutamate-5-semialdehyde:NADP+ 5-oxidoreductase (phosphorylating), EC 1.2.1.41
   NADPH + H+ + L-Glutamyl 5-phosphate -> NADP + Phosphate + L-Glutamate5-semialdehyde  (cytosol)
   Genes: 152331_._19_._peg_._1222

8. L-glutamate 5-semialdehyde dehydratase (spontaneous)
   L-Glutamate5-semialdehyde -> H2O + H+ + 1-Pyrroline-5-carboxylate  (cytosol)

9. L-Proline:NADP+ 5-oxidoreductase, EC 1.5.1.2
   NADP + L-Proline <-> NADPH + 2 H+ + 1-Pyrroline-5-carboxylate  (cytosol)
   Genes: 152331_._19_._peg_._1793

10. L-Proline:NAD+ 5-oxidoreductase, EC 1.5.1.2
   NAD + L-Proline <-> NADH + 2 H+ + 1-Pyrroline-5-carboxylate  (cytosol)
   Genes: 152331_._19_._peg_._1793

11. Acetyl-CoA:L-glutamate N-acetyltransferase, EC 2.3.1.1
   Acetyl-CoA + L-Glutamate -> CoA + H+ + N-Acetyl-L-glutamate  (cytosol)
   Genes: 152331_._19_._peg_._1466

12. N2-Acetyl-L-ornithine:L-glutamate N-acetyltransferase, EC 2.3.1.35
   L-Glutamate + N-Acetylornithine <-> Ornithine + N-Acetyl-L-glutamate  (cytosol)
   Genes: 152331_._19_._peg_._1466

13. L-ornithine carboxy-lyase (putrescine-forming), EC 4.1.1.17
   Ornithine + H+ -> CO2 + Putrescine  (cytosol)
   Genes: 152331_._19_._peg_._1238

14. Carbamoyl-phosphate:L-ornithine carbamoyltransferase, EC 2.1.3.3
   Ornithine + Carbamoylphosphate -> Phosphate + H+ + Citrulline  (cytosol)
   Genes: 152331_._19_._peg_._340

15. ATP:N-acetyl-L-glutamate 5-phosphotransferase, EC 2.7.2.8
   ATP + N-Acetyl-L-glutamate <-> ADP + n-acetylglutamyl-phosphate  (cytosol)
   Genes: 152331_._19_._peg_._1467 or 152331_._19_._peg_._1467

16. N-acetyl-L-glutamate-5-semialdehyde:NADP+ 5-oxidoreductase (phosphrylating), EC 1.2.1.38
   NADPH + H+ + n-acetylglutamyl-phosphate -> NADP + Phosphate + 2-Acetamido-5-oxopentanoate  (cytosol)
   Genes: 152331_._19_._peg_._1465

17. 4-Guanidinobutanamide amidohydrolase, EC 3.5.1.4
   H2O + 4-Guanidinobutanamide -> NH3 + 4-Guanidinobutanoate  (cytosol)
   Genes: 152331_._19_._peg_._1018

18. 4-Guanidinobutanoate amidinohydrolase, EC 3.5.3.7
   H2O + 4-Guanidinobutanoate <-> Urea + GABA  (cytosol)
   Genes: 152331_._19_._peg_._1190

19. 4-aminobutanal:NAD+ 1-oxidoreductase, EC 1.2.1.-, 1.2.1.19, 1.2.1.3
   H2O + NAD + 4-Aminobutanal -> NADH + 2 H+ + GABA  (cytosol)
   Genes: 152331_._19_._peg_._1244

20. rxn05126, EC 1.2.1.-
   H2O + NAD + gamma-glutamyl-gamma-butyraldehyde -> NADH + 2 H+ + gamma-Glutamyl-GABA  (cytosol)
   Genes: 152331_._19_._peg_._1244

21. N2-succinyl-L-arginine iminohydrolase (decarboxylating), EC 2.6.1.69, 3.5.3.23
   2 H2O + 2 H+ + N2-Succinyl-L-arginine -> CO2 + 2 NH3 + N2-Succinyl-L-ornithine  (cytosol)
   Genes: 152331_._19_._peg_._341

22. Agmatine iminohydrolase, EC 3.5.3.12
   H2O + Agmatine -> NH3 + N-Carbamoylputrescine  (cytosol)
   Genes: 152331_._19_._peg_._493

Genes: 152331_._19_._peg_._1223, 152331_._19_._peg_._1466, 152331_._19_._peg_._2468, 152331_._19_._peg_._1238, 152331_._19_._peg_._2470, 152331_._19_._peg_._1244, 152331_._19_._peg_._341, 152331_._19_._peg_._1468, 152331_._19_._peg_._1018, 152331_._19_._peg_._1190, 152331_._19_._peg_._1467, 152331_._19_._peg_._1793, 152331_._19_._peg_._1222, 152331_._19_._peg_._1465, 152331_._19_._peg_._493, 152331_._19_._peg_._340

Subsystem: Arginine and proline metabolism